gondoate biosynthesis (anaerobic) in Hyphomicrobium nitrativorans
Subsystem of Hyphomicrobium-nitrativorans (paromita98/RECONSTRUCTION-OF-GENOME-SCALE-METABOLIC-MODEL), a genome-scale metabolic model of Hyphomicrobium nitrativorans. It holds 57 reactions and 13 genes.

1. Dodecanoyl-[acyl-carrier protein]:malonyl-CoA C-acyltransferase(decarboxylating, oxoacyl- and enoyl-reducing) (rxn05324_c0), EC 1.3.1.9
   H+ + NADH + (2E)-Dodecenoyl-[acp] -> NAD + Dodecanoyl-ACP  (cytosol)
   Genes: NC_022997_1_1718990_1718232 or NC_022997_1_199452_198685 or NC_022997_1_2238849_2237194

2. dodecanoyl-[acyl-carrier-protein]:malonyl-[acyl-carrier-protein] C-acyltransferase (decarboxylating) (rxn05345_c0), EC 2.3.1.179, 2.3.1.41
   H+ + Dodecanoyl-ACP + Malonyl-acyl-carrierprotein- -> CO2 + 3-oxotetradecanoyl-acp + ACP  (cytosol)
   Genes: NC_022997_1_123013_123939 or NC_022997_1_1534510_1533278 or NC_022997_1_1538141_1536915 or NC_022997_1_200861_199635 or NC_022997_1_2238849_2237194 or NC_022997_1_2355438_2354185 or NC_022997_1_2397655_2396450 or NC_022997_1_3538040_3537075 or NC_022997_1_964286_963027

3. (3R)-3-Hydroxytetradecanoyl-[acyl-carrier-protein]:NADP+ oxidoreductase (rxn05342_c0), EC 1.1.1.100
   NADP + HMA <-> H+ + NADPH + 3-oxotetradecanoyl-acp  (cytosol)
   Genes: NC_022997_1_2238849_2237194 or NC_022997_1_2357019_2356279

4. (3R)-3-Hydroxybutanoyl-[acyl-carrier-protein] hydro-lyase (rxn05329_c0), EC 4.2.1.59, 4.2.1.58, 4.2.1.60, 4.2.1.61
   (R)-3-Hydroxybutanoyl-[acyl-carrier protein] -> H2O + But-2-enoyl-[acyl-carrier protein]  (cytosol)
   Genes: NC_022997_1_201455_200946

5. Butyryl-[acyl-carrier protein]:malonyl-CoA C-acyltransferase(decarboxylating, oxoacyl- and enoyl-reducing) (rxn05322_c0), EC 1.3.1.9
   H+ + NADH + But-2-enoyl-[acyl-carrier protein] -> NAD + Butyryl-ACP  (cytosol)
   Genes: NC_022997_1_1718990_1718232 or NC_022997_1_199452_198685 or NC_022997_1_2238849_2237194

6. butyryl-[acyl-carrier protein]:malonyl-[acyl-carrier-protein] C-acyltransferase (decarboxylating) (rxn05346_c0), EC 2.3.1.179, 2.3.1.41
   H+ + Butyryl-ACP + Malonyl-acyl-carrierprotein- -> CO2 + 3-Oxohexanoyl-[acp] + ACP  (cytosol)
   Genes: NC_022997_1_123013_123939 or NC_022997_1_1534510_1533278 or NC_022997_1_1538141_1536915 or NC_022997_1_200861_199635 or NC_022997_1_2238849_2237194 or NC_022997_1_2355438_2354185 or NC_022997_1_2397655_2396450 or NC_022997_1_3538040_3537075 or NC_022997_1_964286_963027

7. (3R)-3-Hydroxyhexanoyl-[acyl-carrier-protein]:NADP+ oxidoreductase (rxn05337_c0), EC 1.1.1.100
   NADP + D-3-Hydroxyhexanoyl-[acp] <-> H+ + NADPH + 3-Oxohexanoyl-[acp]  (cytosol)
   Genes: NC_022997_1_2238849_2237194 or NC_022997_1_2357019_2356279

8. 3-hydroxyacyl-[acyl-carrier-protein] dehydratase (n-C4:0) (rxn07981_c0), EC 4.2.1.59, 4.2.1.58, 4.2.1.60, 4.2.1.61
   (R)-3-Hydroxyacyl-[acyl-carrier protein] <-> H2O + But-2-enoyl-[acyl-carrier protein]  (cytosol)
   Genes: NC_022997_1_201455_200946

9. (3R)-3-Hydroxybutanoyl-[acyl-carrier-protein] hydro-lyase (rxn05330_c0), EC 4.2.1.59, 4.2.1.58, 4.2.1.60, 4.2.1.61
   D-3-Hydroxyhexanoyl-[acp] <-> H2O + (2E)-Hexenoyl-[acp]  (cytosol)
   Genes: NC_022997_1_201455_200946 or NC_022997_1_2238849_2237194

10. Hexanoyl-[acyl-carrier protein]:malonyl-CoA C-acyltransferase(decarboxylating, oxoacyl- and enoyl-reducing) (rxn05326_c0), EC 1.3.1.9
   H+ + NADH + (2E)-Hexenoyl-[acp] -> NAD + Hexanoyl-ACP  (cytosol)
   Genes: NC_022997_1_1718990_1718232 or NC_022997_1_199452_198685 or NC_022997_1_2238849_2237194

11. hexanoyl-[acyl-carrier protein]:malonyl-[acyl-carrier-protein] C-acyltransferase (decarboxylating) (rxn05350_c0), EC 2.3.1.179, 2.3.1.41
   H+ + Hexanoyl-ACP + Malonyl-acyl-carrierprotein- -> CO2 + 3-oxooctanoyl-acp + ACP  (cytosol)
   Genes: NC_022997_1_123013_123939 or NC_022997_1_1534510_1533278 or NC_022997_1_1538141_1536915 or NC_022997_1_200861_199635 or NC_022997_1_2238849_2237194 or NC_022997_1_2355438_2354185 or NC_022997_1_2397655_2396450 or NC_022997_1_3538040_3537075 or NC_022997_1_964286_963027

12. (3R)-3-Hydroxyoctanoyl-[acyl-carrier-protein]:NADP+ oxidoreductase (rxn05341_c0), EC 1.1.1.100
   NADP + (R)-3-Hydroxyoctanoyl-[acyl-carrier protein] <-> H+ + NADPH + 3-oxooctanoyl-acp  (cytosol)
   Genes: NC_022997_1_2238849_2237194 or NC_022997_1_2357019_2356279

13. (3R)-3-Hydroxypalmitoyl-[acyl-carrier-protein] hydro-lyase (rxn05332_c0), EC 4.2.1.59, 4.2.1.58, 4.2.1.60, 4.2.1.61
   R-3-hydroxypalmitoyl-acyl-carrierprotein- <-> H2O + (2E)-Hexadecenoyl-[acp]  (cytosol)
   Genes: NC_022997_1_201455_200946 or NC_022997_1_2238849_2237194

14. Hexadecanoyl-[acyl-carrier protein]:malonyl-CoA C-acyltransferase(decarboxylating, oxoacyl- and enoyl-reducing) (rxn05328_c0), EC 1.3.1.9
   H+ + NADH + (2E)-Hexadecenoyl-[acp] -> NAD + hexadecanoyl-acp  (cytosol)
   Genes: NC_022997_1_1718990_1718232 or NC_022997_1_199452_198685 or NC_022997_1_2238849_2237194

15. trans hexadecenoyl-[acp] reductase (rxn08392_c0), EC 1.3.1.9
   H+ + NADH + (2E)-Hexadecenoyl-[acp] -> NAD + Palmitoyl-ACP  (cytosol)
   Genes: NC_022997_1_1718990_1718232 or NC_022997_1_199452_198685

16. 3-oxoacyl-[acyl-carrier-protein] synthase (n-C18:0) (rxn08001_c0), EC 2.3.1.179, 2.3.1.41
   H+ + Malonyl-acyl-carrierprotein- + Palmitoyl-ACP -> CO2 + ACP + 3-Oxooctadecanoyl-[acyl-carrier protein]  (cytosol)
   Genes: NC_022997_1_1534510_1533278 or NC_022997_1_1538141_1536915 or NC_022997_1_200861_199635 or NC_022997_1_2355438_2354185 or NC_022997_1_2397655_2396450 or NC_022997_1_964286_963027

17. 3-oxoacyl-[acyl-carrier-protein] reductase (n-C18:0) (rxn07992_c0), EC 1.1.1.100
   H+ + NADPH + 3-Oxooctadecanoyl-[acyl-carrier protein] <-> NADP + R-3-Hydroxyoctadecanoyl-acyl-carrierprotein-  (cytosol)
   Genes: NC_022997_1_2357019_2356279

18. 3-hydroxyacyl-[acyl-carrier-protein] dehydratase (n-C18:0) (rxn07979_c0), EC 4.2.1.59, 4.2.1.58, 4.2.1.60, 4.2.1.61
   R-3-Hydroxyoctadecanoyl-acyl-carrierprotein- -> H2O + trans-octadec-2-enoyl-[acyl-carrier protein]  (cytosol)
   Genes: NC_022997_1_201455_200946

19. (3R)-3-Hydroxybutanoyl-[acyl-carrier-protein] hydro-lyase (rxn05334_c0), EC 4.2.1.59, 4.2.1.58, 4.2.1.60, 4.2.1.61
   (R)-3-Hydroxyoctanoyl-[acyl-carrier protein] -> H2O + (2E)-Octenoyl-[acp]  (cytosol)
   Genes: NC_022997_1_201455_200946 or NC_022997_1_2238849_2237194

20. Octanoyl-[acyl-carrier protein]:malonyl-CoA C-acyltransferase(decarboxylating, oxoacyl- and enoyl-reducing) (rxn05325_c0), EC 1.3.1.9
   H+ + NADH + (2E)-Octenoyl-[acp] -> NAD + Octanoyl-ACP  (cytosol)
   Genes: NC_022997_1_1718990_1718232 or NC_022997_1_199452_198685 or NC_022997_1_2238849_2237194

21. Octanoyl-[acyl-carrier protein]:malonyl-[acyl-carrier-protein] C-acyltransferase (decarboxylating) (rxn05343_c0), EC 2.3.1.179, 2.3.1.41
   H+ + Octanoyl-ACP + Malonyl-acyl-carrierprotein- -> CO2 + 3-oxodecanoyl-acp + ACP  (cytosol)
   Genes: NC_022997_1_123013_123939 or NC_022997_1_1534510_1533278 or NC_022997_1_1538141_1536915 or NC_022997_1_200861_199635 or NC_022997_1_2238849_2237194 or NC_022997_1_2355438_2354185 or NC_022997_1_2397655_2396450 or NC_022997_1_3538040_3537075 or NC_022997_1_964286_963027

22. (3R)-3-Hydroxydecanoyl-[acyl-carrier-protein]:NADP+ oxidoreductase (rxn05338_c0), EC 1.1.1.100
   H+ + NADPH + 3-oxodecanoyl-acp -> NADP + (R)-3-Hydroxydecanoyl-[acyl-carrier protein]  (cytosol)
   Genes: NC_022997_1_2238849_2237194 or NC_022997_1_2357019_2356279

23. (3R)-3-Hydroxybutanoyl-[acyl-carrier-protein] hydro-lyase (rxn05333_c0), EC 4.2.1.59, 4.2.1.58, 4.2.1.60, 4.2.1.61
   (R)-3-Hydroxydecanoyl-[acyl-carrier protein] <-> H2O + (2E)-Decenoyl-[acp]  (cytosol)
   Genes: NC_022997_1_201455_200946 or NC_022997_1_2238849_2237194

24. Decanoyl-[acyl-carrier protein]:malonyl-CoA C-acyltransferase(decarboxylating, oxoacyl- and enoyl-reducing) (rxn05327_c0), EC 1.3.1.9
   H+ + NADH + (2E)-Decenoyl-[acp] -> NAD + Decanoyl-ACP  (cytosol)
   Genes: NC_022997_1_1718990_1718232 or NC_022997_1_199452_198685 or NC_022997_1_2238849_2237194

25. Decanoyl-[acyl-carrier protein]:malonyl-[acyl-carrier-protein] C-acyltransferase (decarboxylating) (rxn05348_c0), EC 2.3.1.179, 2.3.1.41
   H+ + Decanoyl-ACP + Malonyl-acyl-carrierprotein- -> CO2 + 3-oxododecanoyl-acp + ACP  (cytosol)
   Genes: NC_022997_1_123013_123939 or NC_022997_1_1534510_1533278 or NC_022997_1_1538141_1536915 or NC_022997_1_200861_199635 or NC_022997_1_2238849_2237194 or NC_022997_1_2355438_2354185 or NC_022997_1_2397655_2396450 or NC_022997_1_3538040_3537075 or NC_022997_1_964286_963027

26. (3R)-3-Hydroxydodecanoyl-[acyl-carrier-protein]:NADP+ oxidoreductase (rxn05340_c0), EC 1.1.1.100
   NADP + D-3-Hydroxydodecanoyl-[acp] <-> H+ + NADPH + 3-oxododecanoyl-acp  (cytosol)
   Genes: NC_022997_1_2238849_2237194 or NC_022997_1_2357019_2356279

27. (3R)-3-Hydroxypalmitoyl-[acyl-carrier-protein] hydro-lyase (rxn05335_c0), EC 4.2.1.59, 4.2.1.58, 4.2.1.60, 4.2.1.61
   HMA <-> H2O + (2E)-Tetradecenoyl-[acp]  (cytosol)
   Genes: NC_022997_1_201455_200946 or NC_022997_1_2238849_2237194

28. Tetradecanoyl-[acyl-carrier protein]:malonyl-CoA C-acyltransferase(decarboxylating, oxoacyl- and enoyl-reducing) (rxn05323_c0), EC 1.3.1.9
   H+ + NADH + (2E)-Tetradecenoyl-[acp] -> NAD + Myristoyl-ACP  (cytosol)
   Genes: NC_022997_1_1718990_1718232 or NC_022997_1_199452_198685 or NC_022997_1_2238849_2237194

29. Tetradecanoyl-[acyl-carrier protein]:malonyl-[acyl-carrier-protein] C-acyltransferase (decarboxylating) (rxn05344_c0), EC 2.3.1.179, 2.3.1.41
   H+ + Myristoyl-ACP + Malonyl-acyl-carrierprotein- -> CO2 + 3-oxohexadecanoyl-acp + ACP  (cytosol)
   Genes: NC_022997_1_123013_123939 or NC_022997_1_1534510_1533278 or NC_022997_1_1538141_1536915 or NC_022997_1_200861_199635 or NC_022997_1_2238849_2237194 or NC_022997_1_2355438_2354185 or NC_022997_1_2397655_2396450 or NC_022997_1_3538040_3537075 or NC_022997_1_964286_963027

30. (3R)-3-Hydroxypalmitoyl-[acyl-carrier-protein]:NADP+ oxidoreductase (rxn05336_c0), EC 1.1.1.100
   NADP + R-3-hydroxypalmitoyl-acyl-carrierprotein- <-> H+ + NADPH + 3-oxohexadecanoyl-acp  (cytosol)
   Genes: NC_022997_1_2238849_2237194 or NC_022997_1_2357019_2356279

31. (3R)-3-Hydroxybutanoyl-[acyl-carrier protein]:NADP+ oxidoreductase (rxn05339_c0), EC 1.1.1.100
   NADP + (R)-3-Hydroxybutanoyl-[acyl-carrier protein] <-> H+ + NADPH + Acetoacetyl-ACP  (cytosol)
   Genes: NC_022997_1_2238849_2237194 or NC_022997_1_2357019_2356279

32. acyl-[acyl-carrier-protein]:NAD+ oxidoreductase (rxn05994_c0), EC 1.3.1.9
   H+ + NADH + trans-2,3-Dehydroacyl-[acyl-carrier protein] -> NAD + Acyl-[acyl-carrier protein]  (cytosol)
   Genes: NC_022997_1_1718990_1718232 or NC_022997_1_199452_198685

33. (3R)-3-Hydroxypalmitoyl-[acyl-carrier protein] hydro-lyase (rxn06698_c0), EC 4.2.1.59, 4.2.1.58, 4.2.1.60, 4.2.1.61
   R-3-hydroxypalmitoyl-acyl-carrierprotein- <-> H2O + 2-Hexadecenoyl-[acyl-carrier protein]  (cytosol)
   Genes: NC_022997_1_201455_200946

34. rxn07579 (rxn07579_c0), EC 1.3.1.9
   H+ + NADH + (2E)-Octadecenoyl-[acp] -> NAD + Stearoyl-[acyl-carrier protein]  (cytosol)
   Genes: NC_022997_1_1718990_1718232 or NC_022997_1_199452_198685

35. 3-oxoacyl-[acyl-carrier-protein] synthase (n-C12:1) (rxn07997_c0), EC 2.3.1.179, 2.3.1.41
   H+ + Malonyl-acyl-carrierprotein- + cis-dec-3-enoyl-[acyl-carrier protein] -> CO2 + ACP + 3-oxo-cis-dodec-5-enoyl-[acyl-carrier protein]  (cytosol)
   Genes: NC_022997_1_1534510_1533278 or NC_022997_1_1538141_1536915 or NC_022997_1_200861_199635 or NC_022997_1_2355438_2354185 or NC_022997_1_2397655_2396450 or NC_022997_1_964286_963027

36. 3-oxoacyl-[acyl-carrier-protein] reductase (n-C12:1) (rxn07987_c0), EC 1.1.1.100
   H+ + NADPH + 3-oxo-cis-dodec-5-enoyl-[acyl-carrier protein] <-> NADP + (R)-3-hydroxy-cis-dodec-5-enoyl-[acyl-carrier protein]  (cytosol)
   Genes: NC_022997_1_2357019_2356279

37. 3-hydroxyacyl-[acyl-carrier-protein] dehydratase (n-C12:1) (rxn07976_c0), EC 4.2.1.59, 4.2.1.58, 4.2.1.60, 4.2.1.61
   (R)-3-hydroxy-cis-dodec-5-enoyl-[acyl-carrier protein] -> H2O + trans-3-cis-5-dodecenoyl-[acyl-carrier protein]  (cytosol)
   Genes: NC_022997_1_201455_200946

38. enoyl-[acyl-carrier-protein] reductase (NADH) (n-C12:1) (rxn08386_c0), EC 1.3.1.9
   H+ + NADH + trans-3-cis-5-dodecenoyl-[acyl-carrier protein] <-> NAD + cis-dodec-5-enoyl-[acyl-carrier protein]  (cytosol)
   Genes: NC_022997_1_1718990_1718232 or NC_022997_1_199452_198685

39. 3-oxoacyl-[acyl-carrier-protein] synthase (n-C14:1) (rxn07998_c0), EC 2.3.1.179, 2.3.1.41
   H+ + Malonyl-acyl-carrierprotein- + cis-dodec-5-enoyl-[acyl-carrier protein] -> CO2 + ACP + 3-oxo-cis-myristol-7-eoyl-[acyl-carrier protein]  (cytosol)
   Genes: NC_022997_1_1534510_1533278 or NC_022997_1_1538141_1536915 or NC_022997_1_200861_199635 or NC_022997_1_2355438_2354185 or NC_022997_1_2397655_2396450 or NC_022997_1_964286_963027

40. 3-oxoacyl-[acyl-carrier-protein] reductase (n-C14:1) (rxn07989_c0), EC 1.1.1.100
   H+ + NADPH + 3-oxo-cis-myristol-7-eoyl-[acyl-carrier protein] <-> NADP + (R)-3-hydroxy-cis-myristol-7-eoyl-[acyl-carrier protein]  (cytosol)
   Genes: NC_022997_1_2357019_2356279

41. 3-hydroxyacyl-[acyl-carrier-protein] dehydratase (n-C14:1) (rxn07977_c0), EC 4.2.1.59, 4.2.1.58, 4.2.1.60, 4.2.1.61
   (R)-3-hydroxy-cis-myristol-7-eoyl-[acyl-carrier protein] -> H2O + trans-3-cis-7-myristoleoyl-[acyl-carrier protein]  (cytosol)
   Genes: NC_022997_1_201455_200946

42. enoyl-[acyl-carrier-protein] reductase (NADH) (n-C14:1) (rxn08390_c0), EC 1.3.1.9
   H+ + NADH + trans-3-cis-7-myristoleoyl-[acyl-carrier protein] <-> NAD + Tetradecenoyl-ACP  (cytosol)
   Genes: NC_022997_1_1718990_1718232 or NC_022997_1_199452_198685

43. 3-oxoacyl-[acyl-carrier-protein] synthase (n-C16:1) (rxn08000_c0), EC 2.3.1.179, 2.3.1.41
   H+ + Malonyl-acyl-carrierprotein- + Tetradecenoyl-ACP -> CO2 + ACP + 3-oxo-cis-palm-9-eoyl-[acyl-carrier protein]  (cytosol)
   Genes: NC_022997_1_1534510_1533278 or NC_022997_1_1538141_1536915 or NC_022997_1_200861_199635 or NC_022997_1_2355438_2354185 or NC_022997_1_2397655_2396450 or NC_022997_1_964286_963027

44. 3-oxoacyl-[acyl-carrier-protein] reductase (n-C16:1) (rxn07991_c0), EC 1.1.1.100
   H+ + NADPH + 3-oxo-cis-palm-9-eoyl-[acyl-carrier protein] <-> NADP + (R)-3-hydroxy-cis-palm-9-eoyl-[acyl-carrier protein]  (cytosol)
   Genes: NC_022997_1_2357019_2356279

45. 3-hydroxyacyl-[acyl-carrier-protein] dehydratase (n-C16:1) (rxn07978_c0), EC 4.2.1.59, 4.2.1.58, 4.2.1.60, 4.2.1.61
   (R)-3-hydroxy-cis-palm-9-eoyl-[acyl-carrier protein] -> H2O + trans-3-cis-9-palmitoleoyl-[acyl-carrier protein]  (cytosol)
   Genes: NC_022997_1_201455_200946

46. enoyl-[acyl-carrier-protein] reductase (NADH) (n-C16:1) (rxn08394_c0), EC 1.3.1.9
   H+ + NADH + trans-3-cis-9-palmitoleoyl-[acyl-carrier protein] <-> NAD + Hexadecenoyl-ACP  (cytosol)
   Genes: NC_022997_1_1718990_1718232 or NC_022997_1_199452_198685

47. 3-oxoacyl-[acyl-carrier-protein] synthase (n-C18:1) (rxn08002_c0), EC 2.3.1.179, 2.3.1.41
   H+ + Malonyl-acyl-carrierprotein- + Hexadecenoyl-ACP -> CO2 + ACP + 3-oxo-cis-vacc-11-enoyl-[acyl-carrier protein]  (cytosol)
   Genes: NC_022997_1_1534510_1533278 or NC_022997_1_1538141_1536915 or NC_022997_1_200861_199635 or NC_022997_1_2355438_2354185 or NC_022997_1_2397655_2396450 or NC_022997_1_964286_963027

48. 3-oxoacyl-[acyl-carrier-protein] reductase (n-C18:1) (rxn07993_c0), EC 1.1.1.100
   H+ + NADPH + 3-oxo-cis-vacc-11-enoyl-[acyl-carrier protein] <-> NADP + (R)-3-hydroxy-cis-vacc-11-enoyl-[acyl-carrier protein]  (cytosol)
   Genes: NC_022997_1_2357019_2356279

49. 3-hydroxyacyl-[acyl-carrier-protein] dehydratase (n-C18:1) (rxn07980_c0), EC 4.2.1.59, 4.2.1.58, 4.2.1.60, 4.2.1.61
   (R)-3-hydroxy-cis-vacc-11-enoyl-[acyl-carrier protein] -> H2O + trans-3-cis-11-vacceoyl-[acyl-carrier protein]  (cytosol)
   Genes: NC_022997_1_201455_200946

50. enoyl-[acyl-carrier-protein] reductase (NADH) (n-C18:1) (rxn08398_c0), EC 1.3.1.9
   H+ + NADH + trans-3-cis-11-vacceoyl-[acyl-carrier protein] <-> NAD + Octadecenoyl-ACP  (cytosol)
   Genes: NC_022997_1_1718990_1718232 or NC_022997_1_199452_198685

51. b-ketoacyl synthetase (Iso-C14:0) (rxn13667_c0), EC 2.3.1.179, 2.3.1.41
   12 H+ + 8 NADPH + 4 Malonyl-acyl-carrierprotein- + Iso-C6:0 ACP -> 4 CO2 + 4 H2O + 8 NADP + 4 ACP + Iso-C14:0 ACP  (cytosol)
   Genes: NC_022997_1_1534510_1533278 or NC_022997_1_1538141_1536915 or NC_022997_1_200861_199635 or NC_022997_1_2355438_2354185 or NC_022997_1_2397655_2396450 or NC_022997_1_964286_963027

52. b-ketoacyl synthetase (Iso-C15:0) (rxn13668_c0), EC 2.3.1.179, 2.3.1.41
   12 H+ + 8 NADPH + 4 Malonyl-acyl-carrierprotein- + Iso-C7:0 ACP -> 4 CO2 + 4 H2O + 8 NADP + 4 ACP + iso-C15:0 ACP  (cytosol)
   Genes: NC_022997_1_1534510_1533278 or NC_022997_1_1538141_1536915 or NC_022997_1_200861_199635 or NC_022997_1_2355438_2354185 or NC_022997_1_2397655_2396450 or NC_022997_1_964286_963027

53. b-ketoacyl synthetase (C15:0) (rxn13669_c0), EC 2.3.1.179, 2.3.1.41
   15 H+ + 10 NADPH + 5 Malonyl-acyl-carrierprotein- + Fatty Acid (n-C5:0 ACP) -> 5 CO2 + 5 H2O + 10 NADP + 5 ACP + pentadecanoyl-ACP (n-C15:0ACP)  (cytosol)
   Genes: NC_022997_1_1534510_1533278 or NC_022997_1_1538141_1536915 or NC_022997_1_200861_199635 or NC_022997_1_2355438_2354185 or NC_022997_1_2397655_2396450 or NC_022997_1_964286_963027

54. b-ketoacyl synthetase (Iso-C16:0) (rxn13671_c0), EC 2.3.1.179, 2.3.1.41
   15 H+ + 10 NADPH + 5 Malonyl-acyl-carrierprotein- + Iso-C6:0 ACP -> 5 CO2 + 5 H2O + 10 NADP + 5 ACP + Iso-C16:0 ACP  (cytosol)
   Genes: NC_022997_1_1534510_1533278 or NC_022997_1_1538141_1536915 or NC_022997_1_200861_199635 or NC_022997_1_2355438_2354185 or NC_022997_1_2397655_2396450 or NC_022997_1_964286_963027

55. b-ketoacyl synthetase (C17:0) (rxn13673_c0), EC 2.3.1.179, 2.3.1.41
   18 H+ + 12 NADPH + 6 Malonyl-acyl-carrierprotein- + Fatty Acid (n-C5:0 ACP) -> 6 CO2 + 6 H2O + 12 NADP + 6 ACP + heptadecanoyl-ACP (n-C17:0ACP)  (cytosol)
   Genes: NC_022997_1_1534510_1533278 or NC_022997_1_1538141_1536915 or NC_022997_1_200861_199635 or NC_022997_1_2355438_2354185 or NC_022997_1_2397655_2396450 or NC_022997_1_964286_963027

56. MALONYL-ACPDECARBOX-RXN (rxn27984_c0), EC 2.3.1.179, 2.3.1.41
   H+ + Malonyl-acyl-carrierprotein- -> CO2 + Acetyl-ACP  (cytosol)
   Genes: NC_022997_1_1534510_1533278 or NC_022997_1_1538141_1536915 or NC_022997_1_200861_199635 or NC_022997_1_2355438_2354185 or NC_022997_1_2397655_2396450 or NC_022997_1_964286_963027

57. Acyl-[acyl-carrier-protein]:malonyl-[acyl-carrier-protein] C-acyltransferase (decarboxylating) (rxn05347_c0), EC 2.3.1.179, 2.3.1.41
   H+ + Malonyl-acyl-carrierprotein- + Acetyl-ACP -> CO2 + Acetoacetyl-ACP + ACP  (cytosol)
   Genes: NC_022997_1_123013_123939 or NC_022997_1_1534510_1533278 or NC_022997_1_1538141_1536915 or NC_022997_1_200861_199635 or NC_022997_1_2238849_2237194 or NC_022997_1_2355438_2354185 or NC_022997_1_2397655_2396450 or NC_022997_1_3538040_3537075 or NC_022997_1_964286_963027